One subsystem of RECON1 (escher/escher.github.io), a genome-scale metabolic model of Homo sapiens: 31 reactions and 18 genes.
The model file names no subsystems; reactions are grouped by the subsystem or pathway that their identifiers have in BiGG, VMH, KEGG or MetaCyc, so a group may be only a fragment of its pathway.

reaction | equation | compartment | EC | gene rule | PMID
C-4 sterol methyl oxidase (4,4-dimethylzymosterol) | 3 H+ + 4,4-dimethylzymosterol + 3 O2 + 3 NADPH → 3 NADP+ + 4 H2O + 4-Methylzymosterol intermediate 1 | endoplasmic reticulum | - | MSMO1 | -
C-3 sterol dehydrogenase (4-methylzymosterol) | NADP+ + 4-Methylzymosterol intermediate 1 → H+ + CO2 + NADPH + 4-Methylzymosterol intermediate 2 | endoplasmic reticulum | - | NSDHL | -
C-4 methyl sterol oxidase | O2 + NADP+ + 4-Methylzymosterol intermediate 2 → H+ + CO2 + NADPH + zymosterol intermediate 2 | endoplasmic reticulum | - | NSDHL | -
C-3 sterol keto reductase (zymosterol) | zymosterol intermediate 2 + H+ + NADPH → NADP+ + zymosterol | endoplasmic reticulum | - | HSD17B4 | -
24-dehydrocholesterol reductase [Precursor] | FADH2 + zymosterol → FAD + Zymostenol | endoplasmic reticulum | - | DHCR24 | -
3-beta-hydroxysteroid-delta(8),delta(7)-isomerase | Zymostenol → 5alpha-Cholest-7-en-3beta-ol | endoplasmic reticulum | 5.3.3.5 | EBP | -
Lathosterol oxidase | H+ + O2 + 5alpha-Cholest-7-en-3beta-ol + NADPH → 7-Dehydrocholesterol + NADP+ + 2 H2O | endoplasmic reticulum | 1.14.21.6 | SC5D | -
7-dehydrocholesterol reductase | 7-Dehydrocholesterol + H+ + NADPH → NADP+ + Cholesterol | endoplasmic reticulum | 1.3.1.21 | DHCR7 | -
sterol O-acyltransferase (acyl-Coenzyme A: cholesterol acyltransferase) 1 | Cholesterol + R group 1 Coenzyme A homo sapiens → CoA + cholesterol ester | endoplasmic reticulum | - | SOAT1 | -
sterol O-acyltransferase (acyl-Coenzyme A: cholesterol acyltransferase) 1 | Cholesterol + R group 2 Coenzyme A homo sapiens → CoA + cholesterol ester | endoplasmic reticulum | - | SOAT1 | -
3-beta-hydroxysteroid-delta(8),delta(7)-isomerase | zymosterol → Cholesta-7,24-dien-3beta-ol | endoplasmic reticulum | 5.3.3.5 | EBP | -
24-dehydrocholesterol reductase [Precursor] | Cholesta-7,24-dien-3beta-ol + FADH2 → FAD + 5alpha-Cholest-7-en-3beta-ol | endoplasmic reticulum | - | DHCR24 | -
Lathosterol oxidase | H+ + O2 + NADPH + Cholesta-7,24-dien-3beta-ol → NADP+ + 2 H2O + 7-Dehydrodesmosterol | endoplasmic reticulum | - | SC5D | -
7-dehydrocholesterol reductase | 7-Dehydrodesmosterol + H+ + NADPH → Desmosterol + NADP+ | endoplasmic reticulum | 1.3.1.21 | DHCR7 | -
24-dehydrocholesterol reductase [Precursor] | Desmosterol + FADH2 → Cholesterol + FAD | endoplasmic reticulum | - | DHCR24 | -
C-4 methyl sterol oxidase | NAD+ + O2 + 4-Methylzymosterol intermediate 2 → H+ + CO2 + NADH + zymosterol intermediate 2 | endoplasmic reticulum | - | MSMO1 or NSDHL | -
C-3 sterol dehydrogenase (4-methylzymosterol) | NAD+ + 4-Methylzymosterol intermediate 1 → H+ + CO2 + NADH + 4-Methylzymosterol intermediate 2 | endoplasmic reticulum | 5.3.3.1 | NSDHL | -
dimethylallyltranstransferase | Isopentenyl diphosphate + Dimethylallyl diphosphate → Diphosphate + Geranyl diphosphate | peroxisome | 2.5.1.1 | FDPS | -
geranyltranstransferase | Isopentenyl diphosphate + Geranyl diphosphate → Diphosphate + Farnesyl diphosphate | peroxisome | 2.5.1.10 | FDPS | -
farnesyltranstransferase | Isopentenyl diphosphate + Farnesyl diphosphate → Geranylgeranyl diphosphate + Diphosphate | cytosol | 2.5.1.29 | GGPS1 | -
Hydroxymethylglutaryl CoA reductase (ir) | Hydroxymethylglutaryl-CoA + 2 H+ + 2 NADPH → (R)-Mevalonate + CoA + 2 NADP+ | endoplasmic reticulum | 1.1.1.34 | HMGCR | -
hydroxymethylglutaryl-CoA lyase | Hydroxymethylglutaryl-CoA → Acetyl-CoA + Acetoacetate | mitochondrion | 4.1.3.4 | HMGCL or HMGCLL1 | -
hydroxymethylglutaryl-CoA lyase | Hydroxymethylglutaryl-CoA → Acetoacetate + Acetyl-CoA | peroxisome | 4.1.3.4 | HMGCL | -
acetyl-CoA C-acetyltransferase, mitochondrial | 2 Acetyl-CoA → Acetoacetyl-CoA + CoA | peroxisome | 2.3.1.9 | KRT17 | -
cytochrome P450 lanosterol 14-alpha-demethylase (NADP) | 3 O2 + 3 NADPH + Lanosterol + 2 h(c) → 4 H2O + 3 NADP+ + 4,4-dimethylcholesta-8,14,24-trienol + Formate | cytosol | - | CYP4F8 | -
cytochrome P450 lanosterol 14-alpha-demethylase | 2 H+ + 3 O2 + 3 NADPH + Lanosterol → 4,4-dimethylcholesta-8,14,24-trienol + Formate + 3 NADP+ + 4 H2O | endoplasmic reticulum | - | CYP51A1 | -
cholesterol monooxygenase | Cholesterol + O2 + H+ + NADPH ⇌ 20alpha-hydroxy cholesterol + H2O + NADP+ | mitochondrion | 1.14.15.6 | - | -
sterol O-acyltransferase (acyl-Coenzyme A: cholesterol acyltransferase) 1 | Cholesterol + R group 1 Coenzyme A homo sapiens → CoA + cholesterol ester | cytosol | - | SOAT1 | -
sterol O-acyltransferase (acyl-Coenzyme A: cholesterol acyltransferase) 1 | Cholesterol + R group 2 Coenzyme A homo sapiens → CoA + cholesterol ester | cytosol | - | SOAT1 | -
Squalene synthase | H+ + 2 Farnesyl diphosphate + NADPH → NADP+ + 2 Diphosphate + Squalene | endoplasmic reticulum | 2.5.1.21 | FDFT1 | -
Squalene epoxidase, endoplasmic reticular (NADP) | H+ + O2 + NADPH + Squalene → (S)-Squalene-2,3-epoxide + NADP+ + H2O | endoplasmic reticulum | 1.14.13.132, 1.14.14.17, 1.14.99.7 | SQLE | -

Genes: KRT17, NSDHL, HSD17B4, MSMO1, DHCR24, DHCR7, FDPS, EBP, GGPS1, HMGCR, HMGCL, HMGCLL1, CYP4F8, CYP51A1, SC5D, SOAT1, SQLE, FDFT1

Subsystem: Cholesterol metabolism